Pathway: Carbon metabolism - Anopheles merus
KEGG pathway amer01200
Organism: Anopheles merus (Eukaryotes > Animals > Insects > Diptera)
Projected from a reference pathway through KEGG orthologs, so not all of it need apply to this organism.
Only part of this genome's gene assignments is listed here.
Class: Pathway map

Carbon metabolism is the most basic aspect of life. This map presents an overall view of central carbon metabolism, where the number of carbons is shown for each compound denoted by a circle, excluding a cofactor (CoA, CoM, THF, or THMPT) that is replaced by an asterisk. The map contains carbon utilization pathways of glycolysis (map00010), pentose phosphate pathway (map00030), and citrate cycle (map00020), and six known carbon fixation pathways (map00710 and map00720) as well as some pathways of methane metabolism (map00680). The six carbon fixation pathways are: (1) reductive pentose phosphate cycle (Calvin cycle) in plants and cyanobacteria that perform oxygenic photosynthesis, (2) reductive citrate cycle in photosynthetic green sulfur bacteria and some chemolithoautotrophs, (3) 3-hydroxypropionate bi-cycle in photosynthetic green nonsulfur bacteria, two variants of 4-hydroxybutyrate pathways in Crenarchaeota called (4) hydroxypropionate-hydroxybutyrate cycle and (5) dicarboxylate-hydroxybutyrate cycle, and (6) reductive acetyl-CoA pathway in methanogenic bacteria.

[Pentose phosphate pathway (Pentose phosphate cycle) (module M00004, complete in this genome)]
1. beta-D-Glucose 6-phosphate => D-Glucono-1,5-lactone 6-phosphate. beta-D-Glucose 6-phosphate + NADP+ <=> D-Glucono-1,5-lactone 6-phosphate + NADPH + H+ (R02736, EC 1.1.1.363, 1.1.1.49). Catalysed by glucose-6-phosphate 1-dehydrogenase: Zw (121599180). Alternatively: beta-D-Glucose 6-phosphate + NAD+ <=> D-Glucono-1,5-lactone 6-phosphate + NADH + H+ (R10907, EC 1.1.1.363). Catalysed by glucose-6-phosphate 1-dehydrogenase: Zw.
2. D-Glucono-1,5-lactone 6-phosphate => 6-Phospho-D-gluconate. D-Glucono-1,5-lactone 6-phosphate + H2O <=> 6-Phospho-D-gluconate (R02035, EC 3.1.1.31). Catalysed by 6-phosphogluconolactonase: 121598310.
3. 6-Phospho-D-gluconate => D-Ribulose 5-phosphate. 6-Phospho-D-gluconate + NADP+ <=> D-Ribulose 5-phosphate + CO2 + NADPH + H+ (R01528, EC 1.1.1.44). Catalysed by 6-phosphogluconate dehydrogenase: Pgd (121587672). Alternatively: 6-Phospho-D-gluconate + NAD+ <=> D-Ribulose 5-phosphate + CO2 + NADH + H+ (R10221, EC 1.1.1.343). Catalysed by 6-phosphogluconate dehydrogenase: Pgd.
4. D-Ribulose 5-phosphate <=> D-Xylulose 5-phosphate (R01529, EC 5.1.3.1). Catalysed by ribulose-phosphate 3-epimerase: Rpe (121593928).
5. From the product of step 3: D-Ribulose 5-phosphate <=> D-Ribose 5-phosphate. D-Ribose 5-phosphate <=> D-Ribulose 5-phosphate (R01056, EC 5.3.1.6). Catalysed by ribose 5-phosphate isomerase A: Rpi (121598594).
6. D-Ribose 5-phosphate + D-Xylulose 5-phosphate <=> Sedoheptulose 7-phosphate + D-Glyceraldehyde 3-phosphate. Sedoheptulose 7-phosphate + D-Glyceraldehyde 3-phosphate <=> D-Ribose 5-phosphate + D-Xylulose 5-phosphate (R01641, EC 2.2.1.1). Catalysed by transketolase: 121598231.
7. Sedoheptulose 7-phosphate + D-Glyceraldehyde 3-phosphate <=> D-Erythrose 4-phosphate + D-Fructose 6-phosphate (R08575, EC 2.2.1.2). Catalysed by transaldolase: Taldo (121598888).
8. D-Erythrose 4-phosphate + D-Xylulose 5-phosphate <=> D-Fructose 6-phosphate + D-Glyceraldehyde 3-phosphate. D-Fructose 6-phosphate + D-Glyceraldehyde 3-phosphate <=> D-Erythrose 4-phosphate + D-Xylulose 5-phosphate (R01067, EC 2.2.1.1). Catalysed by transketolase: 121598231.
9. D-Fructose 6-phosphate <=> alpha-D-Glucose 6-phosphate. alpha-D-Glucose 6-phosphate <=> D-Fructose 6-phosphate (R13199, EC 5.3.1.9). Catalysed by glucose-6-phosphate isomerase: Pgi (121599961).
10. alpha-D-Glucose 6-phosphate <=> beta-D-Glucose 6-phosphate (R02739, EC 5.3.1.9). Catalysed by glucose-6-phosphate isomerase: Pgi.

[Glycolysis (Embden-Meyerhof pathway), glucose => pyruvate (module M00001, complete in this genome)]
1. alpha-D-Glucose => alpha-D-Glucose 6-phosphate. ATP + alpha-D-Glucose <=> ADP + alpha-D-Glucose 6-phosphate (R01786, EC 2.7.1.1). Catalysed by hexokinase: Hex-A (121599173). Alternatively: alpha-D-Glucose + ADP <=> alpha-D-Glucose 6-phosphate + AMP (R09085, EC 2.7.1.147). Catalysed by ADP-dependent glucokinase: 121592980.
2. alpha-D-Glucose 6-phosphate <=> D-Fructose 6-phosphate. Reaction R13199 (Pgi), as in step 9 of module M00004.
3. D-Fructose 6-phosphate => D-Fructose 1,6-bisphosphate. ATP + D-Fructose 6-phosphate <=> ADP + D-Fructose 1,6-bisphosphate (R00756, EC 2.7.1.11). Catalysed by 6-phosphofructokinase 1: Pfk (121594418).
4. D-Fructose 1,6-bisphosphate <=> Glycerone phosphate + D-Glyceraldehyde 3-phosphate (R01068, EC 4.1.2.13). Catalysed by fructose-bisphosphate aldolase, class I: Ald1 (121602310).
5. Glycerone phosphate <=> D-Glyceraldehyde 3-phosphate. D-Glyceraldehyde 3-phosphate <=> Glycerone phosphate (R01015, EC 5.3.1.1). Catalysed by triosephosphate isomerase (TIM): Tpi (121588703).
6. D-Glyceraldehyde 3-phosphate <=> 3-Phospho-D-glyceroyl phosphate. D-Glyceraldehyde 3-phosphate + Orthophosphate + NAD+ <=> 3-Phospho-D-glyceroyl phosphate + NADH + H+ (R01061, EC 1.2.1.12). Catalysed by glyceraldehyde 3-phosphate dehydrogenase (phosphorylating): 121597642.
7. 3-Phospho-D-glyceroyl phosphate <=> 3-Phospho-D-glycerate. ATP + 3-Phospho-D-glycerate <=> ADP + 3-Phospho-D-glyceroyl phosphate (R01512, EC 2.7.2.3). Catalysed by phosphoglycerate kinase: Pgk (121597000).
8. 3-Phospho-D-glycerate <=> 2-Phospho-D-glycerate. 2-Phospho-D-glycerate <=> 3-Phospho-D-glycerate (R01518, EC 5.4.2.11). Catalysed by 2,3-bisphosphoglycerate-dependent phosphoglycerate mutase: 121588928, 121590451.
9. 2-Phospho-D-glycerate <=> Phosphoenolpyruvate. 2-Phospho-D-glycerate <=> Phosphoenolpyruvate + H2O (R00658, EC 4.2.1.11). Catalysed by enolase 1/2/3: Eno (121598051).
10. Phosphoenolpyruvate => Pyruvate. Reaction R00200.

[Malonate semialdehyde pathway, propanoyl-CoA => acetyl-CoA (module M00013, complete in this genome)]
1. Propanoyl-CoA => Propenoyl-CoA. Electron-transferring flavoprotein + Propanoyl-CoA <=> Reduced electron-transferring flavoprotein + Propenoyl-CoA (R04432, EC 1.3.8.1). Catalysed by butyryl-CoA dehydrogenase: Arc42 (121591121), 121596605. Alternatively: Propanoyl-CoA + Oxygen <=> Propenoyl-CoA + Hydrogen peroxide (R12356, EC 1.3.3.6). Catalysed by acyl-CoA oxidase: 121596481, Acox3 (121598044), 121598711, 121599171, 121599815.
2. Propenoyl-CoA => 3-Hydroxypropionyl-CoA. 3-Hydroxypropionyl-CoA <=> Propenoyl-CoA + H2O (R03045, EC 4.2.1.17). Catalysed by enoyl-CoA hydratase: Echs1 (121600338).
3. 3-Hydroxypropionyl-CoA => 3-Hydroxypropanoate. 3-Hydroxypropanoate + CoA <=> 3-Hydroxypropionyl-CoA + H2O (R03158, EC 3.1.2.4). Catalysed by 3-hydroxyisobutyryl-CoA hydrolase: Hibch (121599974).
4. 3-Hydroxypropanoate => 3-Oxopropanoate. 3-Hydroxypropanoate + NAD+ <=> 3-Oxopropanoate + NADH + H+ (R01608, EC 1.1.1.59). Catalysed by 3-hydroxyisobutyrate/3-hydroxypropionate dehydrogenase: 121592516.
5. 3-Oxopropanoate => Acetyl-CoA. 3-Oxopropanoate + CoA + NAD+ <=> Acetyl-CoA + CO2 + NADH + H+ (R00705, EC 1.2.1.18, 1.2.1.27). Catalysed by malonate-semialdehyde dehydrogenase (acetylating) / methylmalonate-semialdehyde dehydrogenase: 121588427. Alternatively: 3-Oxopropanoate + CoA + NADP+ <=> Acetyl-CoA + CO2 + NADPH + H+ (R00706, EC 1.2.1.18). Catalysed by malonate-semialdehyde dehydrogenase (acetylating) / methylmalonate-semialdehyde dehydrogenase: 121588427.

[Citrate cycle, second carbon oxidation, 2-oxoglutarate => oxaloacetate (module M00011, complete in this genome)]
1. 2-Oxoglutarate + Enzyme N6-(lipoyl)lysine => [Dihydrolipoyllysine-residue succinyltransferase] S-succinyldihydrolipoyllysine. 2-Oxoglutarate + Thiamin diphosphate <=> 3-Carboxy-1-hydroxypropyl-ThPP + CO2 (R00621, EC 1.2.4.2). Catalysed by 2-oxoglutarate dehydrogenase E1 component: 121592792. Then: 3-Carboxy-1-hydroxypropyl-ThPP + Enzyme N6-(lipoyl)lysine <=> [Dihydrolipoyllysine-residue succinyltransferase] S-succinyldihydrolipoyllysine + Thiamin diphosphate (R03316, EC 1.2.4.2). Catalysed by 2-oxoglutarate dehydrogenase E1 component: 121592792. Alternatively: 2-Oxoglutarate + Enzyme N6-(lipoyl)lysine <=> [Dihydrolipoyllysine-residue succinyltransferase] S-succinyldihydrolipoyllysine + CO2 (R01700, EC 1.2.4.2). Catalysed by 2-oxoglutarate dehydrogenase E1 component: 121592792.
2. [Dihydrolipoyllysine-residue succinyltransferase] S-succinyldihydrolipoyllysine => Succinyl-CoA + Enzyme N6-(dihydrolipoyl)lysine. Succinyl-CoA + Enzyme N6-(dihydrolipoyl)lysine <=> CoA + [Dihydrolipoyllysine-residue succinyltransferase] S-succinyldihydrolipoyllysine (R02570, EC 2.3.1.61). Catalysed by 2-oxoglutarate dehydrogenase E2 component (dihydrolipoamide succinyltransferase): 121588308.
3. Enzyme N6-(dihydrolipoyl)lysine => Enzyme N6-(lipoyl)lysine. Enzyme N6-(dihydrolipoyl)lysine + NAD+ <=> Enzyme N6-(lipoyl)lysine + NADH + H+ (R07618, EC 1.8.1.4). Catalysed by dihydrolipoyl dehydrogenase: 121600655.
4. Succinyl-CoA <=> Succinate. GTP + Succinate + CoA <=> GDP + Orthophosphate + Succinyl-CoA (R00432, EC 6.2.1.4). Catalysed by succinyl-CoA synthetase alpha subunit: Scsalpha1 (121588485). Alternatively: ITP + Succinate + CoA <=> IDP + Orthophosphate + Succinyl-CoA (R00727, EC 6.2.1.4). Catalysed by succinyl-CoA synthetase alpha subunit: Scsalpha1.
5. Succinate <=> Fumarate. Quinone + Succinate <=> Hydroquinone + Fumarate (R02164, EC 1.3.5.1). Catalysed by succinate dehydrogenase (ubiquinone) flavoprotein subunit: 121598756; succinate dehydrogenase (ubiquinone) iron-sulfur subunit: SdhB (121591722); succinate dehydrogenase (ubiquinone) cytochrome b560 subunit: 121600210; succinate dehydrogenase (ubiquinone) membrane anchor subunit: SdhD (121594199).
6. Fumarate <=> (S)-Malate. (S)-Malate <=> Fumarate + H2O (R01082, EC 4.2.1.2). Catalysed by fumarate hydratase, class II: 121589174.
7. (S)-Malate <=> Oxaloacetate. (S)-Malate + NAD+ <=> Oxaloacetate + NADH + H+ (R00342, EC 1.1.1.37). Catalysed by malate dehydrogenase: Mdh1 (121597942); malate dehydrogenase: Mdh2 (121588796).

[Glycine cleavage system (module M00621, complete in this genome)]
1. Glycine + Lipoylprotein <=> [Protein]-S8-aminomethyldihydrolipoyllysine + CO2 (R03425, EC 1.4.4.2). Catalysed by glycine cleavage system P protein (glycine dehydrogenase): 121589393.
2. [Protein]-S8-aminomethyldihydrolipoyllysine + Tetrahydrofolate <=> Dihydrolipoylprotein + 5,10-Methylenetetrahydrofolate + Ammonia (R04125, EC 2.1.2.10). Catalysed by glycine cleavage system T protein (aminomethyltransferase): 121589804.
3. Dihydrolipoylprotein => Lipoylprotein. Dihydrolipoylprotein + NAD+ <=> Lipoylprotein + NADH + H+ (R03815, EC 1.8.1.4). Catalysed by dihydrolipoyl dehydrogenase: 121600655.
4. From the substrate of step 2: Glycine + Tetrahydrofolate => Ammonia + 5,10-Methylenetetrahydrofolate. Glycine + Tetrahydrofolate + NAD+ <=> 5,10-Methylenetetrahydrofolate + Ammonia + CO2 + NADH + H+ (R01221, EC 1.4.1.27). Catalysed by glycine cleavage system P protein (glycine dehydrogenase): 121589393; dihydrolipoyl dehydrogenase: 121600655; glycine cleavage system T protein (aminomethyltransferase): 121589804; glycine cleavage system H protein: ppl (121594408).

[Serine biosynthesis, glycerate-3P => serine (module M00020, complete in this genome)]
1. 3-Phospho-D-glycerate => 3-Phosphonooxypyruvate. 3-Phospho-D-glycerate + NAD+ <=> 3-Phosphonooxypyruvate + NADH + H+ (R01513, EC 1.1.1.95). Catalysed by D-3-phosphoglycerate dehydrogenase / 2-oxoglutarate reductase: 121596535.
2. 3-Phosphonooxypyruvate => O-Phospho-L-serine. O-Phospho-L-serine + 2-Oxoglutarate <=> 3-Phosphonooxypyruvate + L-Glutamate (R04173, EC 2.6.1.52). Catalysed by phosphoserine aminotransferase: 121603586.
3. O-Phospho-L-serine => L-Serine. O-Phospho-L-serine + H2O <=> L-Serine + Orthophosphate (R00582, EC 3.1.3.3). Catalysed by phosphoserine phosphatase: aay (121599776).

[Citrate cycle, first carbon oxidation, oxaloacetate => 2-oxoglutarate (module M00010, complete in this genome)]
1. Oxaloacetate + Acetyl-CoA <=> Citrate. Citrate + CoA <=> Acetyl-CoA + H2O + Oxaloacetate (R00351, EC 2.3.3.1). Catalysed by citrate synthase: kdn (121599196).
2. Citrate => Isocitrate. Reaction R01325 then R01900 or R01324.
3. Isocitrate => 2-Oxoglutarate. Isocitrate + NADP+ <=> Oxalosuccinate + NADPH + H+ (R01899, EC 1.1.1.42). Catalysed by isocitrate dehydrogenase: Idh (121593446), 121602648. Then: Oxalosuccinate <=> 2-Oxoglutarate + CO2 (R00268, EC 1.1.1.42). Catalysed by isocitrate dehydrogenase: Idh, 121602648. Alternatively: Isocitrate + NADP+ <=> 2-Oxoglutarate + CO2 + NADPH + H+ (R00267, EC 1.1.1.42). Catalysed by isocitrate dehydrogenase: Idh, 121602648.

[Photorespiration (module M00532, partly present)]
1. D-Ribulose 1,5-bisphosphate => 2-Phosphoglycolate + 3-Phospho-D-glycerate. Reaction R03140.
2. 2-Phosphoglycolate => Glycolate. 2-Phosphoglycolate + H2O <=> Glycolate + Orthophosphate (R01334, EC 3.1.3.18). Catalysed by phosphoglycolate phosphatase: 121598451.
3. Glycolate + Oxygen => Glyoxylate + Hydrogen peroxide. Reaction R00475.
4. Hydrogen peroxide => Oxygen. 2 Hydrogen peroxide <=> Oxygen + 2 H2O (R00009, EC 1.11.1.6). Catalysed by catalase: 121592735.
5. From the product of step 3: Glyoxylate + L-Glutamate => 2-Oxoglutarate + Glycine. Glycine + 2-Oxoglutarate <=> Glyoxylate + L-Glutamate (R00372, EC 2.6.1.44). Catalysed by alanine-glyoxylate transaminase / (R)-3-amino-2-methylpropionate-pyruvate transaminase: 121600474; alanine-glyoxylate transaminase / serine-glyoxylate transaminase / serine-pyruvate transaminase: Agxt (121589235), 121599740.
- Alternative to step 5: Glyoxylate => Glycine. L-Alanine + Glyoxylate <=> Pyruvate + Glycine (R00369, EC 2.6.1.44). Catalysed by alanine-glyoxylate transaminase / (R)-3-amino-2-methylpropionate-pyruvate transaminase: 121600474; alanine-glyoxylate transaminase / serine-glyoxylate transaminase / serine-pyruvate transaminase: Agxt, 121599740.
6. Glycine => L-Serine. 5,10-Methylenetetrahydrofolate + Glycine + H2O <=> Tetrahydrofolate + L-Serine (R00945, EC 2.1.2.1). Catalysed by glycine hydroxymethyltransferase: Shmt (121601232).
7. L-Serine + Glyoxylate <=> Hydroxypyruvate + Glycine (R00588, EC 2.6.1.45). Catalysed by alanine-glyoxylate transaminase / serine-glyoxylate transaminase / serine-pyruvate transaminase: Agxt, 121599740.
8. Hydroxypyruvate => D-Glycerate. Reaction R01388 or R01392.
9. D-Glycerate => 3-Phospho-D-glycerate. Reaction R01514.
10. From the product of step 7: Glycine => Ammonia. Reaction R01221 (121589393, 121600655, 121589804, ppl), as in step 4 of module M00621.

[Further reactions]
- Crotonoyl-CoA <=> (S)-3-Hydroxybutanoyl-CoA. (S)-3-Hydroxybutanoyl-CoA <=> Crotonoyl-CoA + H2O (R03026, EC 4.2.1.17). Catalysed by enoyl-CoA hydratase: Echs1.
- Acetoacetyl-CoA <=> Acetyl-CoA. 2 Acetyl-CoA <=> CoA + Acetoacetyl-CoA (R00238, EC 2.3.1.9). Catalysed by acetyl-CoA C-acetyltransferase: Acat2 (121588438).
- D-Erythrose 4-phosphate + Glycerone phosphate => Sedoheptulose 1,7-bisphosphate. Sedoheptulose 1,7-bisphosphate <=> Glycerone phosphate + D-Erythrose 4-phosphate (R01829, EC 4.1.2.13). Catalysed by fructose-bisphosphate aldolase, class I: Ald1.
- Pyruvate => Oxaloacetate. ATP + Pyruvate + HCO3- <=> ADP + Orthophosphate + Oxaloacetate (R00344, EC 6.4.1.1). Catalysed by pyruvate carboxylase: PCB (121593591).
- D-Glycerate => 2-Phospho-D-glycerate. D-Glycerate + ATP <=> 2-Phospho-D-glycerate + ADP (R08572, EC 2.7.1.165). Catalysed by glycerate 2-kinase: 121596941.
- Oxaloacetate <=> L-Aspartate. L-Aspartate + 2-Oxoglutarate <=> Oxaloacetate + L-Glutamate (R00355, EC 2.6.1.1). Catalysed by aspartate aminotransferase, cytoplasmic: Got1 (121591031); aspartate aminotransferase, mitochondrial: Got2 (121596696).
- Pyruvate <=> L-Alanine. L-Alanine + 2-Oxoglutarate <=> Pyruvate + L-Glutamate (R00258, EC 2.6.1.2). Catalysed by alanine transaminase: 121588637.
- Acetate => Acetyl-CoA. ATP + Acetate + CoA <=> AMP + Diphosphate + Acetyl-CoA (R00235, EC 6.2.1.1). Catalysed by acetyl-CoA synthetase: AcCoAS (121592408).
- (S)-Malate <=> Pyruvate + CO2. (S)-Malate + NADP+ <=> Pyruvate + CO2 + NADPH + H+ (R00216, EC 1.1.1.40). Catalysed by malate dehydrogenase (oxaloacetate-decarboxylating)(NADP+): Men-b (121588375).
- D-Ribose 5-phosphate <=> 5-Phospho-alpha-D-ribose 1-diphosphate. ATP + D-Ribose 5-phosphate <=> AMP + 5-Phospho-alpha-D-ribose 1-diphosphate (R01049, EC 2.7.6.1). Catalysed by ribose-phosphate pyrophosphokinase: Prps (121591695).
- 2-Oxoglutarate <=> L-Glutamate. L-Glutamate + NADP+ + H2O <=> 2-Oxoglutarate + Ammonia + NADPH + H+ (R00248, EC 1.4.1.3). Catalysed by glutamate dehydrogenase (NAD(P)+): Gdh (121587880), bb8 (121603479).
- Pyruvate => Acetyl-CoA. Pyruvate + CoA + NAD+ <=> Acetyl-CoA + CO2 + NADH + H+ (R00209, EC 1.2.1.104). Catalysed by pyruvate dehydrogenase E1 component subunit alpha: 121587728, 121592383; pyruvate dehydrogenase E1 component subunit beta: Pdhb (121599822); dihydrolipoyl dehydrogenase: 121600655; pyruvate dehydrogenase E2 component (dihydrolipoyllysine-residue acetyltransferase): muc (121597846).
- Butanoyl-CoA => Crotonoyl-CoA. Butanoyl-CoA + FAD <=> FADH2 + Crotonoyl-CoA (R01175, EC 1.3.3.6, 1.3.8.1). Catalysed by acyl-CoA oxidase: 121596481, Acox3, 121598711, 121599171, 121599815; butyryl-CoA dehydrogenase: Arc42, 121596605.
- 2-Oxoglutarate => Succinyl-CoA. 2-Oxoglutarate + CoA + NAD+ <=> Succinyl-CoA + CO2 + NADH + H+ (R08549, EC 1.2.1.105). Catalysed by 2-oxoglutarate dehydrogenase E1 component: 121592792; dihydrolipoyl dehydrogenase: 121600655; 2-oxoglutarate dehydrogenase E2 component (dihydrolipoamide succinyltransferase): 121588308.
- alpha-D-Glucose 6-phosphate <=> beta-D-Fructose 6-phosphate (R02740, EC 5.3.1.9). Catalysed by glucose-6-phosphate isomerase: Pgi.
- L-Serine => Ammonia + Pyruvate. L-Serine <=> Pyruvate + Ammonia (R00220, EC 4.3.1.19). Catalysed by threonine dehydratase: 121589518.
- Formaldehyde => Formate. S-Formylglutathione + H2O <=> Formate + Glutathione (R00527, EC 3.1.2.12). Catalysed by S-formylglutathione hydrolase: 121599820.
- Formaldehyde => Formate. S-(Hydroxymethyl)glutathione + NAD+ <=> S-Formylglutathione + NADH + H+ (R06983, EC 1.1.1.284). Catalysed by S-(hydroxymethyl)glutathione dehydrogenase / alcohol dehydrogenase: 121599355, 121602614.
- D-Glucono-1,5-lactone => D-Gluconic acid. D-Glucono-1,5-lactone + H2O <=> D-Gluconic acid (R01519, EC 3.1.1.17). Catalysed by gluconolactonase: 121596101.

[Modules complete in this genome]
- Serine biosynthesis, glycerate-3P => serine (M00020)
- Citrate cycle, first carbon oxidation, oxaloacetate => 2-oxoglutarate (M00010)
- Citrate cycle, second carbon oxidation, 2-oxoglutarate => oxaloacetate (M00011)
- Glycolysis, core module involving three-carbon compounds (M00002)
- Pentose phosphate pathway (Pentose phosphate cycle) (M00004)
- PRPP biosynthesis, ribose-5P => PRPP (M00005)
- Pentose phosphate pathway, oxidative phase, glucose-6P => ribulose-5P (M00006)
- Glycolysis (Embden-Meyerhof pathway), glucose => pyruvate (M00001)
- Pentose phosphate pathway, non-oxidative phase, fructose-6P => ribose-5P (M00007)
- Malonate semialdehyde pathway, propanoyl-CoA => acetyl-CoA (M00013)
- Glycine cleavage system (M00621)
- Pyruvate oxidation, pyruvate => acetyl-CoA (M00307)
